One subsystem of blankName (saracardoso/Metabolic_Models), a genome-scale metabolic model of Homo sapiens: 10 reactions and 13 genes.

- globotriaosylceramide + UDP-N-acetyl-D-galactosamine => globoside + H+ + UDP in the lysosome. MAR00806 (EC 2.4.1.79), encoded by B3GALNT1. Closed in the default model.
- LacCer pool + UDP-galactose => globotriaosylceramide + H+ + UDP in the cytosol. MAR00801 (EC 2.4.1.228), encoded by A4GALT.
- globotriaosylceramide + H2O => galactose + LacCer pool in the cytosol. MAR00803 (EC 3.2.1.22), encoded by GLA.
- globotriaosylceramide + UDP-N-acetyl-D-galactosamine => globoside + H+ + UDP in the cytosol. MAR00805 (EC 2.4.1.79), encoded by B3GALNT1. Closed in the default model.
- globoside + H2O => globotriaosylceramide + N-acetylgalactosamine in the cytosol. MAR00807 (EC 3.2.1.52), encoded by HEXB or HEXD or HEXA.
- globoside + UDP-galactose => galactosylgloboside + H+ + UDP in the cytosol. MAR00809 (EC 2.4.1.-), encoded by B3GALT5.
- CMP-N-acetylneuraminate + galactosylgloboside => CMP + monosialylgalactosylgloboside in the cytosol. MAR00812 (EC 2.4.99.4), encoded by ST3GAL1 or ST3GAL4 or ST3GAL2.
- monosialylgalactosylgloboside + UDP-N-acetyl-D-galactosamine => H+ + UDP + V3(NeuAc)2-Gb5Cer in the cytosol. MAR00814 (EC 2.4.99.8), encoded by ST8SIA1.
- globoside + UDP-N-acetyl-D-galactosamine => H+ + IV3GalNAca-Gb4Cer + UDP in the cytosol. MAR00810 (EC 2.4.1.88), encoded by GBGT1.
- H2O + IV3GalNAca-Gb4Cer => globoside + N-acetylgalactosamine in the cytosol. MAR00811 (EC 3.2.1.49), encoded by NAGA.

Subsystem: Glycosphingolipid biosynthesis-globo series